One subsystem of Path2Models BMID000000140904, a genome-scale metabolic model of Rickettsia rickettsii str. Brazil: 7 reactions and 1 gene.
The model assigns no subsystems; reactions are grouped by the KEGG pathway of their KEGG reaction, so a group may be only a fragment of its pathway. Arrows are two-way because the pipeline did not curate directions.

reaction | equation | compartment | EC | gene rule | PMID
L-tyrosine:2-oxoglutarate aminotransferase | 2-oxoglutarate + L-tyrosine zwitterion <-> 3-(4-hydroxyphenyl)pyruvate + L-glutamate | intracellular | 2.6.1.1, 2.6.1.5, 2.6.1.57, 2.6.1.9 | RPN_06205 | -
L-Tyrosine:oxygen oxidoreductase (deaminating) | H(+) + H2O + dioxygen + L-tyrosine zwitterion <-> H(+) + NH4(+) + 3-(4-hydroxyphenyl)pyruvate + hydrogen peroxide | intracellular | 1.4.3.2 | RPN_06205 | -
L-tyrosine:pyruvate aminotransferase | pyruvate + L-tyrosine zwitterion <-> 3-(4-hydroxyphenyl)pyruvate + L-alanine zwitterion | intracellular | 2.6.1.58 | RPN_06205 | -
L-phenylalanine:pyruvate aminotransferase | pyruvate + L-phenylalanine <-> keto-phenylpyruvate + L-alanine zwitterion | intracellular | 2.6.1.58 | RPN_06205 | -
L-Phenylalanine:2-oxoglutarate aminotransferase | 2-oxoglutarate + L-phenylalanine <-> keto-phenylpyruvate + L-glutamate | intracellular | 2.6.1.1, 2.6.1.24, 2.6.1.42, 2.6.1.5, 2.6.1.57, 2.6.1.58, 2.6.1.60, 2.6.1.7, 2.6.1.9 | RPN_06205 | -
L-phenylalanine:NAD+ oxidoreductase (deaminating) | H2O + NAD(+) + L-phenylalanine <-> H(+) + NADH(2-) + NH4(+) + keto-phenylpyruvate | intracellular | 1.4.1.20, 1.4.1.9 | RPN_06205 | -
L-Phenylalanine:oxygen oxidoreductase (deaminating) | H2O + dioxygen + L-phenylalanine <-> NH4(+) + keto-phenylpyruvate + hydrogen peroxide | intracellular | 1.4.3.2 | RPN_06205 | -

Subsystem: Phenylalanine, tyrosine and tryptophan biosynthesis